Citric Acid Cycle in Limosilactobacillus reuteri
Subsystem of Lreu_ca_0531 (Lactobacillus_reuteri_MM41A_GEM), a genome-scale metabolic model of Limosilactobacillus reuteri. It holds 3 reactions and 5 genes.
The model file names no subsystems; reactions are grouped by the subsystem or pathway that their identifiers have in BiGG, VMH, KEGG or MetaCyc, so a group may be only a fragment of its pathway.

reaction | equation | compartment | EC | gene rule | PMID
AKGDH: 2-Oxogluterate dehydrogenase | 2-Oxoglutarate + Coenzyme A + Nicotinamide adenine dinucleotide => CO2 + Nicotinamide adenine dinucleotide - reduced + Succinyl-CoA | cytosol | 1.2.1.52, 1.2.4.2, 1.8.1.4 | G_MBLCLPDI_00191 or G_MBLCLPDI_00716 | -
FUM: Fumarase | Fumarate + H2O <=> L-Malate | cytosol | 4.2.1.2 | G_MBLCLPDI_01689 | -
MDH: Malate dehydrogenase | L-Malate + Nicotinamide adenine dinucleotide <=> H+ + Nicotinamide adenine dinucleotide - reduced + Oxaloacetate | cytosol | 1.1.1.299, 1.1.1.37 | G_MBLCLPDI_00210 or G_MBLCLPDI_00802 | -

Genes: G_MBLCLPDI_00191, G_MBLCLPDI_00716, G_MBLCLPDI_01689, G_MBLCLPDI_00210, G_MBLCLPDI_00802